1380767.3 (emmamglass/Bacterial_Pathogens_GENRE_Database): Exchange and demand reactions
Organism: Campylobacter jejuni subsp. jejuni 00-2426
42 reactions.

Boundary reactions, extracellular, both ways: Phosphatidylethanolamine; Mg; K+; Na+; L-Histidine; Ca2+; Glycerophosphoglycerol; Cl-; Co3+; TPP; Mn2+; Dethiobiotin; H2O; H+; Phosphate; Nitrite; Cystine; mql7; L-Alanine; L-Arginine; L-Asparagine; L-Aspartate; L-Cysteine; L-Glutamine; L-Glutamate; Glycine; L-Isoleucine; L-Leucine; L-Lysine; L-Methionine; L-Phenylalanine; L-Proline; L-Serine; L-Threonine; L-Tryptophan; L-Tyrosine; L-Valine; D-Glucose; Co2+; Fe2+; O2.
Boundary reactions, cytosol, leaves the system: Biomass.